AGORA2 Escherichia coli TW14301: Transport, periplasmatic (part 3 of 5)
Organism: Escherichia coli TW14301
1132 reactions.

446. Glucuronate transport in via proton symport Dihydroxyvoriconazole Glucuronide, periplasmatic
   Dihydroxyvoriconazole Glucuronide [periplasm] + H+ [periplasm] => Dihydroxyvoriconazole Glucuronide [cytosol] + H+ [cytosol]

447. beta-glucuronidase reaction product export Dihydroxyvoriconazole, periplasmatic
   Dihydroxyvoriconazole [cytosol] => Dihydroxyvoriconazole [periplasm]

448. Dihydroxyvoriconazole diffusion extracellular to periplasm
   Dihydroxyvoriconazole [extracellular space] <=> Dihydroxyvoriconazole [periplasm]

449. 2-deoxy-D-ribose diffusion extracellular to periplasm
   2-deoxy-D-ribose [extracellular space] <=> 2-deoxy-D-ribose [periplasm]

450. Deoxyribose transport via ABC system, periplasmatic
   ATP [cytosol] + 2-deoxy-D-ribose [periplasm] + H2O [cytosol] => ADP [cytosol] + 2-deoxy-D-ribose [cytosol] + H+ [cytosol] + phosphate [cytosol]

451. Deoxyuridine diffusion extracellular to periplasm
   Deoxyuridine [extracellular space] <=> Deoxyuridine [periplasm]

452. deoxyuridine transport in via proton symport, periplasmatic
   Deoxyuridine [periplasm] + H+ [periplasm] => Deoxyuridine [cytosol] + H+ [cytosol]

453. Dextrorphan O-Glucuronide diffusion extracellular to periplasm
   Dextrorphan O-Glucuronide [extracellular space] <=> Dextrorphan O-Glucuronide [periplasm]

454. Glucuronate transport in via proton symport Dextrorphan O-Glucuronide, periplasmatic
   Dextrorphan O-Glucuronide [periplasm] + H+ [periplasm] => Dextrorphan O-Glucuronide [cytosol] + H+ [cytosol]

455. beta-glucuronidase reaction product export Dextrorphan, periplasmatic
   Dextrorphan [cytosol] => Dextrorphan [periplasm]

456. Dextrorphan diffusion extracellular to periplasm
   Dextrorphan [extracellular space] <=> Dextrorphan [periplasm]

457. Efavirenz Glucuronide diffusion extracellular to periplasm
   Efavirenz Glucuronide [extracellular space] <=> Efavirenz Glucuronide [periplasm]

458. Glucuronate transport in via proton symport Efavirenz Glucuronide, periplasmatic
   Efavirenz Glucuronide [periplasm] + H+ [periplasm] => Efavirenz Glucuronide [cytosol] + H+ [cytosol]

459. beta-glucuronidase reaction product export Efavirenz, periplasmatic
   Efavirenz [cytosol] => Efavirenz [periplasm]

460. Efavirenz diffusion extracellular to periplasm
   Efavirenz [extracellular space] <=> Efavirenz [periplasm]

461. Eltrombopag Glucuronide (M2) diffusion extracellular to periplasm
   Eltrombopag Glucuronide (M2) [extracellular space] <=> Eltrombopag Glucuronide (M2) [periplasm]

462. Glucuronate transport in via proton symport Eltrombopag Glucuronide (M2), periplasmatic
   Eltrombopag Glucuronide (M2) [periplasm] + H+ [periplasm] => Eltrombopag Glucuronide (M2) [cytosol] + H+ [cytosol]

463. Eltrombopag M3 (Glucuronide Conjugate) diffusion extracellular to periplasm
   Eltrombopag M3 (Glucuronide Conjugate) [extracellular space] <=> Eltrombopag M3 (Glucuronide Conjugate) [periplasm]

464. Glucuronate transport in via proton symport Eltrombopag M3 (Glucuronide Conjugate), periplasmatic
   Eltrombopag M3 (Glucuronide Conjugate) [periplasm] + H+ [periplasm] => Eltrombopag M3 (Glucuronide Conjugate) [cytosol] + H+ [cytosol]

465. Eltrombopag M4 (Glucuronide Conjugate) diffusion extracellular to periplasm
   Eltrombopag M4 (Glucuronide Conjugate) [extracellular space] <=> Eltrombopag M4 (Glucuronide Conjugate) [periplasm]

466. Glucuronate transport in via proton symport Eltrombopag M4 (Glucuronide Conjugate), periplasmatic
   Eltrombopag M4 (Glucuronide Conjugate) [periplasm] + H+ [periplasm] => Eltrombopag M4 (Glucuronide Conjugate) [cytosol] + H+ [cytosol]

467. beta-glucuronidase reaction product export Eltrombopag, periplasmatic
   Eltrombopag [cytosol] => Eltrombopag [periplasm]

468. Eltrombopag diffusion extracellular to periplasm
   Eltrombopag [extracellular space] <=> Eltrombopag [periplasm]

469. 17beta-estradiol 3-glucosiduronic acid diffusion extracellular to periplasm
   17beta-estradiol 3-glucosiduronic acid [extracellular space] <=> 17beta-estradiol 3-glucosiduronic acid [periplasm]

470. Glucuronate transport in via proton symport estradiol-17-glucuronide, periplasmatic
   17beta-estradiol 3-glucosiduronic acid [periplasm] + H+ [periplasm] => 17beta-estradiol 3-glucosiduronic acid [cytosol] + H+ [cytosol]

471. beta-glucuronidase reaction product export estradiol, periplasmatic
   Estradiol c [cytosol] => Estradiol c [periplasm]

472. estradiol diffusion extracellular to periplasm
   Estradiol c [extracellular space] <=> Estradiol c [periplasm]

473. 16-Glucuronide-estriol diffusion extracellular to periplasm
   16-Glucuronide-estriol [extracellular space] <=> 16-Glucuronide-estriol [periplasm]

474. Glucuronate transport in via proton symport estriol-16-glucuronide, periplasmatic
   16-Glucuronide-estriol [periplasm] + H+ [periplasm] => 16-Glucuronide-estriol [cytosol] + H+ [cytosol]

475. beta-glucuronidase reaction product export estriol, periplasmatic
   Estriol c [cytosol] => Estriol c [periplasm]

476. estriol diffusion extracellular to periplasm
   Estriol c [extracellular space] <=> Estriol c [periplasm]

477. estrone 3-glucosiduronic acid diffusion extracellular to periplasm
   estrone 3-glucosiduronic acid [extracellular space] <=> estrone 3-glucosiduronic acid [periplasm]

478. Glucuronate transport in via proton symport Estrone-3-glucuronide, periplasmatic
   estrone 3-glucosiduronic acid [periplasm] + H+ [periplasm] => estrone 3-glucosiduronic acid [cytosol] + H+ [cytosol]

479. estrone diffusion extracellular to periplasm
   Estrone cytosol [extracellular space] <=> Estrone cytosol [periplasm]

480. beta-glucuronidase reaction product export estrone, periplasmatic
   Estrone cytosol [cytosol] => Estrone cytosol [periplasm]

481. etha[c] diffusion extracellular to periplasm
   Ethanolamine [extracellular space] <=> Ethanolamine [periplasm]

482. Ethanolamine transport in via proton symport, periplasmatic
   Ethanolamine [periplasm] + H+ [periplasm] => Ethanolamine [cytosol] + H+ [cytosol]

483. ethanesulfonate diffusion extracellular to periplasm
   ethanesulfonate [extracellular space] <=> ethanesulfonate [periplasm]

484. ethanesulfonate transport via ABC system, periplasmatic
   ATP [cytosol] + ethanesulfonate [periplasm] + H2O [cytosol] => ADP [cytosol] + ethanesulfonate [cytosol] + H+ [cytosol] + phosphate [cytosol]

485. ethanol diffusion extracellular to periplasm
   Ethanol [extracellular space] <=> Ethanol [periplasm]

486. ethanol reversible transport via proton symport, periplasmatic
   Ethanol [periplasm] + H+ [periplasm] <=> Ethanol [cytosol] + H+ [cytosol]

487. Ezetimibe Glucuronide diffusion extracellular to periplasm
   Ezetimibe Glucuronide [extracellular space] <=> Ezetimibe Glucuronide [periplasm]

488. Glucuronate transport in via proton symport Ezetimibe Glucuronide, periplasmatic
   Ezetimibe Glucuronide [periplasm] + H+ [periplasm] => Ezetimibe Glucuronide [cytosol] + H+ [cytosol]

489. beta-glucuronidase reaction product export Ezetimibe, periplasmatic
   Ezetimibe [cytosol] => Ezetimibe [periplasm]

490. Ezetimibe diffusion extracellular to periplasm
   Ezetimibe [extracellular space] <=> Ezetimibe [periplasm]

491. formaldehyde diffusion extracellular to periplasm
   formaldehyde [extracellular space] <=> formaldehyde [periplasm]

492. Free Diffusion, periplasmatic
   formaldehyde [periplasm] <=> formaldehyde [cytosol]

493. 5-Fluorocytosine diffusion extracellular to periplasm
   5-Fluorocytosine [extracellular space] <=> 5-Fluorocytosine [periplasm]

494. 5-fluorocytosine transport via Faciliated Diffusion, periplasmatic
   5-Fluorocytosine [periplasm] <=> 5-Fluorocytosine [cytosol]

495. Fe2+ diffusion extracellular to periplasm
   Fe2+ [extracellular space] <=> Fe2+ [periplasm]

496. iron (II) transport via ABC system, periplasmatic
   ATP [cytosol] + Fe2+ [periplasm] + H2O [cytosol] => ADP [cytosol] + Fe2+ [cytosol] + H+ [cytosol] + phosphate [cytosol]

497. Fe3+ diffusion extracellular to periplasm
   Fe3+ [extracellular space] <=> Fe3+ [periplasm]

498. iron (III) transport via ABC system, periplasmatic, EC 3.6.3.30
   ATP [cytosol] + Fe3+ [periplasm] + H2O [cytosol] => ADP [cytosol] + Fe3+ [cytosol] + H+ [cytosol] + phosphate [cytosol]

499. iron III transport, periplasmatic
   Fe3+ [periplasm] => Fe3+ [cytosol]

500. Ferrichrome diffusion extracellular to periplasm
   Ferrichrome [extracellular space] <=> Ferrichrome [periplasm]

501. Ferrichrome transport via ABC module, periplasmatic, EC 3.6.3.34
   ATP [cytosol] + Ferrichrome [periplasm] + H2O [cytosol] => ADP [cytosol] + Ferrichrome [cytosol] + H+ [cytosol] + phosphate [cytosol]

502. Folate secretion, periplasmatic
   Folate [cytosol] => Folate [periplasm]

503. Folate diffusion extracellular to periplasm
   Folate [extracellular space] <=> Folate [periplasm]

504. Formate diffusion extracellular to periplasm
   Formate [extracellular space] <=> Formate [periplasm]

505. formate transport in via proton symport, periplasmatic
   Formate [periplasm] + H+ [periplasm] <=> Formate [cytosol] + H+ [cytosol]

506. D-Fructuronate diffusion extracellular to periplasm
   D-Fructuronate [extracellular space] <=> D-Fructuronate [periplasm]

507. D-fructuronate transport via proton symport, reversible, periplasmatic
   D-Fructuronate [periplasm] + H+ [periplasm] <=> D-Fructuronate [cytosol] + H+ [cytosol]

508. D-Fructose diffusion extracellular to periplasm
   D-Fructose [extracellular space] <=> D-Fructose [periplasm]

509. D-fructose transport via PEP:Pyr PTS, periplasmatic
   D-Fructose [periplasm] + Phosphoenolpyruvate [cytosol] => D-Fructose 1-phosphate [cytosol] + Pyruvate [cytosol]

510. L-Fucose 1-phosphate diffusion extracellular to periplasm
   L-Fucose 1-phosphate [extracellular space] <=> L-Fucose 1-phosphate [periplasm]

511. Fucose 1-phosphate transport via phosphate antiport, periplasmatic
   L-Fucose 1-phosphate [periplasm] + 2 phosphate [cytosol] <=> L-Fucose 1-phosphate [cytosol] + 2 phosphate [periplasm]

512. Fumarate diffusion extracellular to periplasm
   Fumarate [extracellular space] <=> Fumarate [periplasm]

513. Fumarate transport via proton symport (2 H), periplasmatic
   Fumarate [periplasm] + 2 H+ [periplasm] => Fumarate [cytosol] + 2 H+ [cytosol]

514. Fumarate transport via diffusion, periplasmatic
   Fumarate [cytosol] <=> Fumarate [periplasm]

515. fumarate irreversible transport via symport, periplasmatic
   Fumarate [periplasm] + H+ [periplasm] => Fumarate [cytosol] + H+ [cytosol]

516. fluvstatin-glucuronide diffusion extracellular to periplasm
   fluvstatin-glucuronide [extracellular space] <=> fluvstatin-glucuronide [periplasm]

517. Glucuronate transport in via proton symport fluvstatin-glucuronide, periplasmatic
   fluvstatin-glucuronide [periplasm] + H+ [periplasm] => fluvstatin-glucuronide [cytosol] + H+ [cytosol]

518. des-isopropyl-dihydro-fluvastatin-tetranor-glucuronide diffusion extracellular to periplasm
   des-isopropyl-dihydro-fluvastatin-tetranor-glucuronide [extracellular space] <=> des-isopropyl-dihydro-fluvastatin-tetranor-glucuronide [periplasm]

519. Glucuronate transport in via proton symport des-isopropyl-dihydro-fluvastatin-tetranor-glucuronide, periplasmatic
   des-isopropyl-dihydro-fluvastatin-tetranor-glucuronide [periplasm] + H+ [periplasm] => des-isopropyl-dihydro-fluvastatin-tetranor-glucuronide [cytosol] + H+ [cytosol]

520. beta-glucuronidase reaction product export des-isopropyl-dihydro-fluvastatin-tetranor, periplasmatic
   des-isopropyl-dihydro-fluvastatin-tetranor [cytosol] => des-isopropyl-dihydro-fluvastatin-tetranor [periplasm]

521. des-isopropyl-dihydro-fluvastatin-tetranor diffusion extracellular to periplasm
   des-isopropyl-dihydro-fluvastatin-tetranor [extracellular space] <=> des-isopropyl-dihydro-fluvastatin-tetranor [periplasm]

522. beta-glucuronidase reaction product export fluvastatin, periplasmatic
   fluvastatin [cytosol] => fluvastatin [periplasm]

523. fluvastatin diffusion extracellular to periplasm
   fluvastatin [extracellular space] <=> fluvastatin [periplasm]

524. D-Glucose 6-phosphate diffusion extracellular to periplasm
   D-Glucose 6-phosphate [extracellular space] <=> D-Glucose 6-phosphate [periplasm]

525. Glucose-6-phosphate transport via phosphate antiport, periplasmatic
   D-Glucose 6-phosphate [periplasm] + 2 phosphate [cytosol] => D-Glucose 6-phosphate [cytosol] + 2 phosphate [periplasm]

526. D-Galactonate diffusion extracellular to periplasm
   D-Galactonate [extracellular space] <=> D-Galactonate [periplasm]

527. D-galactonate transport via proton symport, reversible, periplasmatic
   D-Galactonate [periplasm] + H+ [periplasm] <=> D-Galactonate [cytosol] + H+ [cytosol]

528. D-Galactarate diffusion extracellular to periplasm
   D-Galactarate [extracellular space] <=> D-Galactarate [periplasm]

529. galactarate transport in via proton symport, periplasmatic
   D-Galactarate [periplasm] + H+ [periplasm] <=> D-Galactarate [cytosol] + H+ [cytosol]

530. galactitol diffusion extracellular to periplasm
   galactitol [extracellular space] <=> galactitol [periplasm]

531. Galactitol transport via PEP:Pyr PTS, periplasmatic
   galactitol [periplasm] + Phosphoenolpyruvate [cytosol] => Galactitol 1-phosphate [cytosol] + Pyruvate [cytosol]

532. galacturonate transport in via proton symport, periplasmatic
   D-Galacturonate [cytosol] + H+ [cytosol] <=> D-Galacturonate [periplasm] + H+ [periplasm]

533. D-Galacturonate diffusion extracellular to periplasm
   D-Galacturonate [extracellular space] <=> D-Galacturonate [periplasm]

534. D-Galactose diffusion extracellular to periplasm
   D-Galactose [extracellular space] <=> D-Galactose [periplasm]

535. D-galactose transport via ABC system, periplasmatic, EC 3.6.3.17
   ATP [cytosol] + D-Galactose [periplasm] + H2O [cytosol] => ADP [cytosol] + D-Galactose [cytosol] + H+ [cytosol] + phosphate [cytosol]

536. Galactose Transport (Uniport), periplasmatic
   D-Galactose [periplasm] <=> D-Galactose [cytosol]

537. D-Galactose Transport via Proton Symport, periplasmatic
   D-Galactose [periplasm] + 2 H+ [periplasm] => D-Galactose [cytosol] + 2 H+ [cytosol]

538. D-Glucosamine diffusion extracellular to periplasm
   D-Glucosamine [extracellular space] <=> D-Glucosamine [periplasm]

539. D-glucosamine transport via PEP:Pyr PTS, periplasmatic
   D-Glucosamine [periplasm] + Phosphoenolpyruvate [cytosol] => D-Glucosamine 6-phosphate [cytosol] + Pyruvate [cytosol]

540. gamma-butyrobetaine transport, periplasmatic
   gamma-butyrobetaine [cytosol] => gamma-butyrobetaine [periplasm]

541. glucuronide-conjugate of 3-methoxy-acetaminophen diffusion extracellular to periplasm
   glucuronide-conjugate of 3-methoxy-acetaminophen [extracellular space] <=> glucuronide-conjugate of 3-methoxy-acetaminophen [periplasm]

542. Glucuronate transport in via proton symport glucuronide-conjugate of 3-methoxy-acetaminophen, periplasmatic
   glucuronide-conjugate of 3-methoxy-acetaminophen [periplasm] + H+ [periplasm] => glucuronide-conjugate of 3-methoxy-acetaminophen [cytosol] + H+ [cytosol]

543. D-gluconate diffusion extracellular to periplasm
   D-gluconate [extracellular space] <=> D-gluconate [periplasm]

544. D-gluconate transport via proton symport, reversible, periplasmatic
   D-gluconate [periplasm] + H+ [periplasm] <=> D-gluconate [cytosol] + H+ [cytosol]

545. D-glucarate(2-) diffusion extracellular to periplasm
   D-glucarate(2-) [extracellular space] <=> D-glucarate(2-) [periplasm]

546. glucarate transport in via proton symport, periplasmatic
   D-glucarate(2-) [periplasm] + H+ [periplasm] <=> D-glucarate(2-) [cytosol] + H+ [cytosol]

547. D-glucuronate diffusion extracellular to periplasm
   D-glucuronate [extracellular space] <=> D-glucuronate [periplasm]

548. glucuronate transport in via proton symport, periplasmatic
   D-glucuronate [periplasm] + H+ [periplasm] <=> D-glucuronate [cytosol] + H+ [cytosol]

549. D-glucose diffusion extracellular to periplasm
   D-glucose [extracellular space] <=> D-glucose [periplasm]

550. D-glucose transport via ABC system, periplasmatic, EC 3.6.3.17
   ATP [cytosol] + D-glucose [periplasm] + H2O [cytosol] => ADP [cytosol] + D-glucose [cytosol] + H+ [cytosol] + phosphate [cytosol]

551. D-glucose transport via PEP:Pyr PTS, periplasmatic
   D-glucose [periplasm] + Phosphoenolpyruvate [cytosol] => D-Glucose 6-phosphate [cytosol] + Pyruvate [cytosol]

552. L-glutamine diffusion extracellular to periplasm
   L-glutamine [extracellular space] <=> L-glutamine [periplasm]

553. L-glutamine transport via ABC system, periplasmatic, EC 3.6.3.21
   ATP [cytosol] + L-glutamine [periplasm] + H2O [cytosol] => ADP [cytosol] + L-glutamine [cytosol] + H+ [cytosol] + phosphate [cytosol]

554. L-glutamine reversible transport via proton symport, periplasmatic
   L-glutamine [periplasm] + H+ [periplasm] <=> L-glutamine [cytosol] + H+ [cytosol]

555. Galantamine Glucuronide diffusion extracellular to periplasm
   Galantamine Glucuronide [extracellular space] <=> Galantamine Glucuronide [periplasm]

556. Glucuronate transport in via proton symport Galantamine Glucuronide, periplasmatic
   Galantamine Glucuronide [periplasm] + H+ [periplasm] => Galantamine Glucuronide [cytosol] + H+ [cytosol]

557. beta-glucuronidase reaction product export Galantamine, periplasmatic
   Galantamine [cytosol] => Galantamine [periplasm]

558. Galantamine diffusion extracellular to periplasm
   Galantamine [extracellular space] <=> Galantamine [periplasm]

559. L-glutamate diffusion extracellular to periplasm
   L-glutamate [extracellular space] <=> L-glutamate [periplasm]

560. L-glutamate transport via ABC system, periplasmatic, EC 3.6.3.21
   ATP [cytosol] + L-glutamate [periplasm] + H2O [cytosol] => ADP [cytosol] + L-glutamate [cytosol] + H+ [cytosol] + phosphate [cytosol]

561. L-glutamate transport in via proton symport, periplasmatic
   L-glutamate [periplasm] + H+ [periplasm] => L-glutamate [cytosol] + H+ [cytosol]

562. Major Facilitator (Mfs) Tcdb:2.A.18.6.3, periplasmatic
   L-glutamate [periplasm] + Sodium [periplasm] => L-glutamate [cytosol] + Sodium [cytosol]

563. Glycyl-L-asparagine diffusion extracellular to periplasm
   Glycyl-L-asparagine [extracellular space] <=> Glycyl-L-asparagine [periplasm]

564. Glycyl-L-asparagine transport via ABC system, periplasmatic
   ATP [cytosol] + Glycyl-L-asparagine [periplasm] + H2O [cytosol] => ADP [cytosol] + Glycyl-L-asparagine [cytosol] + H+ [cytosol] + phosphate [cytosol]

565. Glycyl-L-aspartate diffusion extracellular to periplasm
   Glycyl-L-aspartate [extracellular space] <=> Glycyl-L-aspartate [periplasm]

566. Glycyl-L-aspartate transport via ABC system, periplasmatic
   ATP [cytosol] + Glycyl-L-aspartate [periplasm] + H2O [cytosol] => ADP [cytosol] + Glycyl-L-aspartate [cytosol] + H+ [cytosol] + phosphate [cytosol]

567. glycine betaine diffusion extracellular to periplasm
   glycine betaine [extracellular space] <=> glycine betaine [periplasm]

568. Glycine betaine transport via ABC system, periplasmatic
   ATP [cytosol] + glycine betaine [periplasm] + H2O [cytosol] => ADP [cytosol] + glycine betaine [cytosol] + H+ [cytosol] + phosphate [cytosol]

569. Glycine betaine transport via proton symport, reversible, periplasmatic
   glycine betaine [periplasm] + H+ [periplasm] <=> glycine betaine [cytosol] + H+ [cytosol]

570. Glycerol 3-phosphate diffusion extracellular to periplasm
   Glycerol 3-phosphate [extracellular space] <=> Glycerol 3-phosphate [periplasm]

571. sn-Glycerol 3-phosphate transport via ABC system, periplasmatic, EC 3.6.3.20
   ATP [cytosol] + Glycerol 3-phosphate [periplasm] + H2O [cytosol] => ADP [cytosol] + Glycerol 3-phosphate [cytosol] + H+ [cytosol] + phosphate [cytosol]

572. glycerol-3-phosphate transport in via proton symport irreversible, periplasmatic
   Glycerol 3-phosphate [periplasm] + H+ [periplasm] => Glycerol 3-phosphate [cytosol] + H+ [cytosol]

573. Gly-Cys diffusion extracellular to periplasm
   Gly-Cys [extracellular space] <=> Gly-Cys [periplasm]

574. Gly-Cys ABC transporter, periplasmatic
   ATP [cytosol] + Gly-Cys [periplasm] + H2O [cytosol] => ADP [cytosol] + Gly-Cys [cytosol] + H+ [cytosol] + phosphate [cytosol]

575. Glycerol diffusion extracellular to periplasm
   Glycerol [extracellular space] <=> Glycerol [periplasm]

576. Glycerol Transport via Channel, periplasmatic
   Glycerol [cytosol] <=> Glycerol [periplasm]

577. Glycyl-L-glutamine diffusion extracellular to periplasm
   Glycyl-L-glutamine [extracellular space] <=> Glycyl-L-glutamine [periplasm]

578. Glycyl-L-glutamine transport via ABC system, periplasmatic
   ATP [cytosol] + Glycyl-L-glutamine [periplasm] + H2O [cytosol] => ADP [cytosol] + Glycyl-L-glutamine [cytosol] + H+ [cytosol] + phosphate [cytosol]

579. Glycyl-L-glutamate diffusion extracellular to periplasm
   Glycyl-L-glutamate [extracellular space] <=> Glycyl-L-glutamate [periplasm]

580. Glycyl-L-glutamate transport via ABC system, periplasmatic
   ATP [cytosol] + Glycyl-L-glutamate [periplasm] + H2O [cytosol] => ADP [cytosol] + Glycyl-L-glutamate [cytosol] + H+ [cytosol] + phosphate [cytosol]

581. Glycylleucine diffusion extracellular to periplasm
   Glycylleucine [extracellular space] <=> Glycylleucine [periplasm]

582. Transport of Glycylleucine by the Apical Pept1 Amino Acid Transporters, periplasmatic
   Glycylleucine [periplasm] + H+ [periplasm] => Glycylleucine [cytosol] + H+ [cytosol]

583. Glycyl-L-methionine diffusion extracellular to periplasm
   Glycyl-L-methionine [extracellular space] <=> Glycyl-L-methionine [periplasm]

584. Glycyl-L-methionine transport via ABC system, periplasmatic
   ATP [cytosol] + Glycyl-L-methionine [periplasm] + H2O [cytosol] => ADP [cytosol] + Glycyl-L-methionine [cytosol] + H+ [cytosol] + phosphate [cytosol]

585. Glycylphenylalanine diffusion extracellular to periplasm
   Glycylphenylalanine [extracellular space] <=> Glycylphenylalanine [periplasm]

586. Glycyl-L-phenylalanine transport via ABC system, periplasmatic
   ATP [cytosol] + Glycylphenylalanine [periplasm] + H2O [cytosol] => ADP [cytosol] + Glycylphenylalanine [cytosol] + H+ [cytosol] + phosphate [cytosol]

587. Glycylproline diffusion extracellular to periplasm
   Glycylproline [extracellular space] <=> Glycylproline [periplasm]

588. Glycyl-L-proline transport via ABC system, periplasmatic
   ATP [cytosol] + Glycylproline [periplasm] + H2O [cytosol] => ADP [cytosol] + Glycylproline [cytosol] + H+ [cytosol] + phosphate [cytosol]

589. Glycyl-L-tyrosine diffusion extracellular to periplasm
   Glycyl-L-tyrosine [extracellular space] <=> Glycyl-L-tyrosine [periplasm]

590. Glycyl-L-tyrosine transport via ABC system, periplasmatic
   ATP [cytosol] + Glycyl-L-tyrosine [periplasm] + H2O [cytosol] => ADP [cytosol] + Glycyl-L-tyrosine [cytosol] + H+ [cytosol] + phosphate [cytosol]

591. Glycine diffusion extracellular to periplasm
   Glycine [extracellular space] <=> Glycine [periplasm]

592. Glycine Reversible Transport via Proton Symport, periplasmatic
   Glycine [periplasm] + H+ [periplasm] <=> Glycine [cytosol] + H+ [cytosol]

593. Gemfibrozil 1-O-Beta-Glucuronide diffusion extracellular to periplasm
   Gemfibrozil 1-O-Beta-Glucuronide [extracellular space] <=> Gemfibrozil 1-O-Beta-Glucuronide [periplasm]

594. Glucuronate transport in via proton symport Gemfibrozil 1-O-Beta-Glucuronide, periplasmatic
   Gemfibrozil 1-O-Beta-Glucuronide [periplasm] + H+ [periplasm] => Gemfibrozil 1-O-Beta-Glucuronide [cytosol] + H+ [cytosol]

595. M3 Glucuronide diffusion extracellular to periplasm
   M3 Glucuronide [extracellular space] <=> M3 Glucuronide [periplasm]

596. Glucuronate transport in via proton symport M3 Glucuronide, periplasmatic
   M3 Glucuronide [periplasm] + H+ [periplasm] => M3 Glucuronide [cytosol] + H+ [cytosol]

597. beta-glucuronidase reaction product export Gemfibrozil M3 (Benzoic Acid Metabolite), periplasmatic
   Gemfibrozil M3 (Benzoic Acid Metabolite) [cytosol] => Gemfibrozil M3 (Benzoic Acid Metabolite) [periplasm]

598. Gemfibrozil M3 (Benzoic Acid Metabolite) diffusion extracellular to periplasm
   Gemfibrozil M3 (Benzoic Acid Metabolite) [extracellular space] <=> Gemfibrozil M3 (Benzoic Acid Metabolite) [periplasm]

599. M2 Glucuronide diffusion extracellular to periplasm
   M2 Glucuronide [extracellular space] <=> M2 Glucuronide [periplasm]

600. Glucuronate transport in via proton symport M2 Glucuronide, periplasmatic
   M2 Glucuronide [periplasm] + H+ [periplasm] => M2 Glucuronide [cytosol] + H+ [cytosol]

601. beta-glucuronidase reaction product export Gemfibrozil M2 (Benzyl Alcohol Metabolite), periplasmatic
   Gemfibrozil M2 (Benzyl Alcohol Metabolite) [cytosol] => Gemfibrozil M2 (Benzyl Alcohol Metabolite) [periplasm]

602. Gemfibrozil M2 (Benzyl Alcohol Metabolite) diffusion extracellular to periplasm
   Gemfibrozil M2 (Benzyl Alcohol Metabolite) [extracellular space] <=> Gemfibrozil M2 (Benzyl Alcohol Metabolite) [periplasm]

603. M1 Glucuronide diffusion extracellular to periplasm
   M1 Glucuronide [extracellular space] <=> M1 Glucuronide [periplasm]

604. Glucuronate transport in via proton symport M1 Glucuronide, periplasmatic
   M1 Glucuronide [periplasm] + H+ [periplasm] => M1 Glucuronide [cytosol] + H+ [cytosol]

605. beta-glucuronidase reaction product export Gemfibrozil M1 (4-Ring Hydroxylated Metabolite), periplasmatic
   Gemfibrozil M1 (4-Ring Hydroxylated Metabolite) [cytosol] => Gemfibrozil M1 (4-Ring Hydroxylated Metabolite) [periplasm]

606. Gemfibrozil M1 (4-Ring Hydroxylated Metabolite) diffusion extracellular to periplasm
   Gemfibrozil M1 (4-Ring Hydroxylated Metabolite) [extracellular space] <=> Gemfibrozil M1 (4-Ring Hydroxylated Metabolite) [periplasm]

607. beta-glucuronidase reaction product export Gemfibrozil, periplasmatic
   Gemfibrozil [cytosol] => Gemfibrozil [periplasm]

608. Gemfibrozil diffusion extracellular to periplasm
   Gemfibrozil [extracellular space] <=> Gemfibrozil [periplasm]

609. Guanosine diffusion extracellular to periplasm
   Guanosine [extracellular space] <=> Guanosine [periplasm]

610. Guanosine Transport in via Proton Symport Reversible, periplasmatic
   Guanosine [periplasm] + H+ [periplasm] <=> Guanosine [cytosol] + H+ [cytosol]

611. glucuronide-thiomethyl-acetaminophen conjugate diffusion extracellular to periplasm
   glucuronide-thiomethyl-acetaminophen conjugate [extracellular space] <=> glucuronide-thiomethyl-acetaminophen conjugate [periplasm]

612. Glucuronate transport in via proton symport glucuronide-thiomethyl-acetaminophen conjugate, periplasmatic
   glucuronide-thiomethyl-acetaminophen conjugate [periplasm] + H+ [periplasm] => glucuronide-thiomethyl-acetaminophen conjugate [cytosol] + H+ [cytosol]

613. Water diffusion extracellular to periplasm
   H2O [extracellular space] <=> H2O [periplasm]

614. H2O Transport via Diffusion, periplasmatic
   H2O [periplasm] <=> H2O [cytosol]

615. hydrogen transport, periplasmatic
   Hydrogen [cytosol] <=> Hydrogen [periplasm]

616. Hydrogen diffusion extracellular to periplasm
   Hydrogen [extracellular space] <=> Hydrogen [periplasm]

617. Hexadecanoate (n-C16:0) diffusion extracellular to periplasm
   Hexadecanoate (n-C16:0) [extracellular space] <=> Hexadecanoate (n-C16:0) [periplasm]

618. Hexadecanoate transport via proton symport, periplasmatic
   H+ [periplasm] + Hexadecanoate (n-C16:0) [periplasm] => H+ [cytosol] + Hexadecanoate (n-C16:0) [cytosol]

619. hexanesulfonate diffusion extracellular to periplasm
   hexanesulfonate [extracellular space] <=> hexanesulfonate [periplasm]

620. hexanesulfonate transport via ABC system, periplasmatic
   ATP [cytosol] + H2O [cytosol] + hexanesulfonate [periplasm] => ADP [cytosol] + H+ [cytosol] + hexanesulfonate [cytosol] + phosphate [cytosol]

621. Mercury (Hg+2) ABC transporter, periplasmatic
   ATP [cytosol] + H2O [cytosol] + Hg2+ [cytosol] => ADP [cytosol] + H+ [cytosol] + Hg2+ [periplasm] + phosphate [cytosol]

622. Hg2+ diffusion extracellular to periplasm
   Hg2+ [extracellular space] <=> Hg2+ [periplasm]

623. L-histidine diffusion extracellular to periplasm
   L-histidine [extracellular space] <=> L-histidine [periplasm]

624. Transport of L-Histidine by Y+ Transporter, periplasmatic
   L-histidine [cytosol] <=> L-histidine [periplasm]

625. L-histidine transport via ABC system, periplasmatic, EC 3.6.3.21
   ATP [cytosol] + H2O [cytosol] + L-histidine [periplasm] => ADP [cytosol] + H+ [cytosol] + L-histidine [cytosol] + phosphate [cytosol]

626. L histidine transport in via proton symport, periplasmatic
   H+ [periplasm] + L-histidine [periplasm] => H+ [cytosol] + L-histidine [cytosol]

627. Hesperetin 3,7-Diglucuronide diffusion extracellular to periplasm
   Hesperetin 3,7-Diglucuronide [extracellular space] <=> Hesperetin 3,7-Diglucuronide [periplasm]

628. Glucuronate transport in via proton symport Hesperetin 3 7-Diglucuronide, periplasmatic
   H+ [periplasm] + Hesperetin 3,7-Diglucuronide [periplasm] => H+ [cytosol] + Hesperetin 3,7-Diglucuronide [cytosol]

629. Hesperetin 3-O-Glucuronide 7-Sulfate diffusion extracellular to periplasm
   Hesperetin 3-O-Glucuronide 7-Sulfate [extracellular space] <=> Hesperetin 3-O-Glucuronide 7-Sulfate [periplasm]

630. Glucuronate transport in via proton symport Hesperetin 3-O-Glucuronide 7-Sulfate, periplasmatic
   H+ [periplasm] + Hesperetin 3-O-Glucuronide 7-Sulfate [periplasm] => H+ [cytosol] + Hesperetin 3-O-Glucuronide 7-Sulfate [cytosol]

631. Hesperetin 3-O-Glucuronide (Aglycone Of Hesperidin) diffusion extracellular to periplasm
   Hesperetin 3-O-Glucuronide (Aglycone Of Hesperidin) [extracellular space] <=> Hesperetin 3-O-Glucuronide (Aglycone Of Hesperidin) [periplasm]

632. Glucuronate transport in via proton symport Hesperetin 3-O-Glucuronide (Aglycone Of Hesperidin), periplasmatic
   H+ [periplasm] + Hesperetin 3-O-Glucuronide (Aglycone Of Hesperidin) [periplasm] => H+ [cytosol] + Hesperetin 3-O-Glucuronide (Aglycone Of Hesperidin) [cytosol]

633. beta-glucuronidase reaction product export Hesperetin 3-O-Glucuronide (Aglycone Of Hesperidin), periplasmatic
   Hesperetin 3-O-Glucuronide (Aglycone Of Hesperidin) [cytosol] => Hesperetin 3-O-Glucuronide (Aglycone Of Hesperidin) [periplasm]

634. beta-glucuronidase reaction product export Hesperetin 3-O-Sulfate, periplasmatic
   Hesperetin 3-O-Sulfate [cytosol] => Hesperetin 3-O-Sulfate [periplasm]

635. Hesperetin 3-O-Sulfate diffusion extracellular to periplasm
   Hesperetin 3-O-Sulfate [extracellular space] <=> Hesperetin 3-O-Sulfate [periplasm]

636. Hesperetin 7-O-Glucuronide 3-Sulfate diffusion extracellular to periplasm
   Hesperetin 7-O-Glucuronide 3-Sulfate [extracellular space] <=> Hesperetin 7-O-Glucuronide 3-Sulfate [periplasm]

637. Glucuronate transport in via proton symport Hesperetin 7-O-Glucuronide 3-Sulfate, periplasmatic
   H+ [periplasm] + Hesperetin 7-O-Glucuronide 3-Sulfate [periplasm] => H+ [cytosol] + Hesperetin 7-O-Glucuronide 3-Sulfate [cytosol]

638. Hesperetin 7-O-Glucuronide (Aglycone Of Hesperidin) diffusion extracellular to periplasm
   Hesperetin 7-O-Glucuronide (Aglycone Of Hesperidin) [extracellular space] <=> Hesperetin 7-O-Glucuronide (Aglycone Of Hesperidin) [periplasm]

639. Glucuronate transport in via proton symport Hesperetin 7-O-Glucuronide (Aglycone Of Hesperidin), periplasmatic
   H+ [periplasm] + Hesperetin 7-O-Glucuronide (Aglycone Of Hesperidin) [periplasm] => H+ [cytosol] + Hesperetin 7-O-Glucuronide (Aglycone Of Hesperidin) [cytosol]

640. beta-glucuronidase reaction product export Hesperetin 7-O-Glucuronide (Aglycone Of Hesperidin), periplasmatic
   Hesperetin 7-O-Glucuronide (Aglycone Of Hesperidin) [cytosol] => Hesperetin 7-O-Glucuronide (Aglycone Of Hesperidin) [periplasm]

641. beta-glucuronidase reaction product export Hesperetin 7-O-Sulfate, periplasmatic
   Hesperetin 7-O-Sulfate [cytosol] => Hesperetin 7-O-Sulfate [periplasm]

642. Hesperetin 7-O-Sulfate diffusion extracellular to periplasm
   Hesperetin 7-O-Sulfate [extracellular space] <=> Hesperetin 7-O-Sulfate [periplasm]

643. beta-glucuronidase reaction product export Hesperetin, periplasmatic
   Hesperetin [cytosol] => Hesperetin [periplasm]

644. Hesperetin diffusion extracellular to periplasm
   Hesperetin [extracellular space] <=> Hesperetin [periplasm]

645. Hypoxanthine diffusion extracellular to periplasm
   Hypoxanthine [extracellular space] <=> Hypoxanthine [periplasm]

646. Hypoxanthine transport irreversible, periplasmatic
   Hypoxanthine [periplasm] => Hypoxanthine [cytosol]

647. proton diffusion extracellular to periplasm
   H+ [extracellular space] <=> H+ [periplasm]

648. ibuprofen acyl glucuronide diffusion extracellular to periplasm
   ibuprofen acyl glucuronide [extracellular space] <=> ibuprofen acyl glucuronide [periplasm]

649. Glucuronate transport in via proton symport ibuprofen acyl glucuronide, periplasmatic
   H+ [periplasm] + ibuprofen acyl glucuronide [periplasm] => H+ [cytosol] + ibuprofen acyl glucuronide [cytosol]

650. beta-glucuronidase reaction product export ibuprofen-S, periplasmatic
   ibuprofen-S [cytosol] => ibuprofen-S [periplasm]

651. ibuprofen-S diffusion extracellular to periplasm
   ibuprofen-S [extracellular space] <=> ibuprofen-S [periplasm]

652. L-Idonate diffusion extracellular to periplasm
   L-Idonate [extracellular space] <=> L-Idonate [periplasm]

653. L-idonate transport via proton symport, reversible, periplasmatic, EC 3.6.3
   H+ [periplasm] + L-Idonate [periplasm] <=> H+ [cytosol] + L-Idonate [cytosol]

654. L-isoleucine diffusion extracellular to periplasm
   L-isoleucine [extracellular space] <=> L-isoleucine [periplasm]

655. L-isoleucine transport via ABC system, periplasmatic
   ATP [cytosol] + H2O [cytosol] + L-isoleucine [periplasm] => ADP [cytosol] + H+ [cytosol] + L-isoleucine [cytosol] + phosphate [cytosol]

656. L-isoleucine reversible transport via proton symport, periplasmatic
   H+ [periplasm] + L-isoleucine [periplasm] <=> H+ [cytosol] + L-isoleucine [cytosol]

657. Indomethacin Glucuronide diffusion extracellular to periplasm
   Indomethacin Glucuronide [extracellular space] <=> Indomethacin Glucuronide [periplasm]

658. Glucuronate transport in via proton symport Indomethacin Glucuronide, periplasmatic
   H+ [periplasm] + Indomethacin Glucuronide [periplasm] => H+ [cytosol] + Indomethacin Glucuronide [cytosol]

659. beta-glucuronidase reaction product export Indomethacin, periplasmatic
   Indomethacin [cytosol] => Indomethacin [periplasm]

660. Indomethacin diffusion extracellular to periplasm
   Indomethacin [extracellular space] <=> Indomethacin [periplasm]

661. indole-3-acetate diffusion extracellular to periplasm
   indole-3-acetate [extracellular space] <=> indole-3-acetate [periplasm]

662. Indole-3-acetate transport in via proton symport reversible, periplasmatic
   H+ [periplasm] + indole-3-acetate [periplasm] <=> H+ [cytosol] + indole-3-acetate [cytosol]

663. Indole diffusion extracellular to periplasm
   Indole [extracellular space] <=> Indole [periplasm]

664. Indole transport via proton symport, reversible, periplasmatic
   H+ [periplasm] + Indole [periplasm] <=> H+ [cytosol] + Indole [cytosol]

665. Inosine diffusion extracellular to periplasm
   Inosine [extracellular space] <=> Inosine [periplasm]

666. Inosine Transport in via Proton Symport, Reversible, periplasmatic
   H+ [periplasm] + Inosine [periplasm] <=> H+ [cytosol] + Inosine [cytosol]

667. Indanyl Glucuronide M1 diffusion extracellular to periplasm
   Indanyl Glucuronide M1 [extracellular space] <=> Indanyl Glucuronide M1 [periplasm]

668. Glucuronate transport in via proton symport Indanyl Glucuronide M1, periplasmatic
   H+ [periplasm] + Indanyl Glucuronide M1 [periplasm] => H+ [cytosol] + Indanyl Glucuronide M1 [cytosol]

669. beta-glucuronidase reaction product export Indinavir, periplasmatic
   Indinavir [cytosol] => Indinavir [periplasm]

670. Indinavir diffusion extracellular to periplasm
   Indinavir [extracellular space] <=> Indinavir [periplasm]

671. Isethionic acid diffusion extracellular to periplasm
   Isethionic acid [extracellular space] <=> Isethionic acid [periplasm]

672. isethionate transport via ABC system, periplasmatic
   ATP [cytosol] + H2O [cytosol] + Isethionic acid [periplasm] => ADP [cytosol] + H+ [cytosol] + Isethionic acid [cytosol] + phosphate [cytosol]

673. Isoniazid diffusion extracellular to periplasm
   Isoniazid [extracellular space] <=> Isoniazid [periplasm]

674. Isoniazid permease, periplasmatic
   Isoniazid [periplasm] <=> Isoniazid [cytosol]

675. Isosorbide 5-Mononitrate 2-Beta-D-Glucuronide diffusion extracellular to periplasm
   Isosorbide 5-Mononitrate 2-Beta-D-Glucuronide [extracellular space] <=> Isosorbide 5-Mononitrate 2-Beta-D-Glucuronide [periplasm]

676. Glucuronate transport in via proton symport Isosorbide 5-Mononitrate 2-Beta-D-Glucuronide, periplasmatic
   H+ [periplasm] + Isosorbide 5-Mononitrate 2-Beta-D-Glucuronide [periplasm] => H+ [cytosol] + Isosorbide 5-Mononitrate 2-Beta-D-Glucuronide [cytosol]

677. beta-glucuronidase reaction product export Isosorbide 5-Mononitrate, periplasmatic
   Isosorbide 5-Mononitrate [cytosol] => Isosorbide 5-Mononitrate [periplasm]